Pathway: Lipopolysaccharide biosynthesis - Citrobacter sp. TBCP-5362
KEGG pathway ciq00540
Organism: Citrobacter sp. TBCP-5362 (Prokaryotes > Bacteria > Enterobacteria > Citrobacter)
The steps and any description are KEGG's general ones. This genome's genes are matched to them by orthology.
Only part of this genome's gene assignments is listed here.
Class: Metabolism > Glycan biosynthesis and metabolism

Lipopolysaccharide (LPS) is the major component of the outer membrane of Gram-negative bacteria consisting of three domains: a hydrophobic anchor called lipid A, a non-repeating core oligosaccharide (OS) and a repetitive glycan polymer called O-antigen or O-polysaccharide (O-PS). The enzymes for the biosynthesis of lipid A are well conserved among Gram-negative bacterial species. The core OS connecting lipid A with O-antigen is divided into inner and outer parts. Five core types, K-12 and R1-R4, are identified in Escherichia coli, with the common inner part composed of Kdo (ketodeoxyoctulosonic acid) and Hep (heptose) residues and the outer part made of various sugar residues. O-antigen is the most variable part used for serotyping of pathogenic Escherichia coli, where about 170 types are known. All three domains are involved in toxicity, pathogenicity, antimicrobial resistance and other activities.

## KDO2-lipid A biosynthesis, Raetz pathway, LpxL-LpxM type (module M00060, complete in this genome)
1) UDP-N-acetyl-alpha-D-glucosamine => UDP-3-O-(3-hydroxytetradecanoyl)-N-acetylglucosamine. (3R)-3-Hydroxytetradecanoyl-[acyl-carrier protein] + UDP-N-acetyl-alpha-D-glucosamine <=> Acyl-carrier protein + UDP-3-O-(3-hydroxytetradecanoyl)-N-acetylglucosamine (R04567, EC 2.3.1.129). Catalysed by UDP-N-acetylglucosamine acyltransferase: lpxA (FD428_17355).
2) UDP-3-O-(3-hydroxytetradecanoyl)-N-acetylglucosamine => UDP-3-O-(3-hydroxytetradecanoyl)-D-glucosamine. UDP-3-O-(3-hydroxytetradecanoyl)-N-acetylglucosamine + H2O <=> UDP-3-O-(3-hydroxytetradecanoyl)-D-glucosamine + Acetate (R04587, EC 3.5.1.108). Catalysed by UDP-3-O-[3-hydroxymyristoyl] N-acetylglucosamine deacetylase: lpxC (FD428_17765).
3) UDP-3-O-(3-hydroxytetradecanoyl)-D-glucosamine => UDP-2,3-bis(3-hydroxytetradecanoyl)glucosamine. UDP-3-O-(3-hydroxytetradecanoyl)-D-glucosamine + (3R)-3-Hydroxytetradecanoyl-[acyl-carrier protein] <=> UDP-2,3-bis(3-hydroxytetradecanoyl)glucosamine + Acyl-carrier protein (R04550, EC 2.3.1.191). Catalysed by UDP-3-O-[3-hydroxymyristoyl] glucosamine N-acyltransferase: lpxD (FD428_17365).
4) UDP-2,3-bis(3-hydroxytetradecanoyl)glucosamine => Lipid X. UDP-2,3-bis(3-hydroxytetradecanoyl)glucosamine + H2O <=> UMP + Lipid X (R04549, EC 3.6.1.54). Catalysed by UDP-2,3-diacylglucosamine hydrolase: lpxH (FD428_15670).
5) UDP-2,3-bis(3-hydroxytetradecanoyl)glucosamine + Lipid X => Lipid A disaccharide. UDP-2,3-bis(3-hydroxytetradecanoyl)glucosamine + Lipid X <=> UDP + Lipid A disaccharide (R04606, EC 2.4.1.182). Catalysed by lipid-A-disaccharide synthase: lpxB (FD428_17350).
6) Lipid A disaccharide => 2,3,2'3'-Tetrakis(3-hydroxytetradecanoyl)-D-glucosaminyl-1,6-beta-D-glucosamine 1,4'-bisphosphate. ATP + Lipid A disaccharide <=> ADP + 2,3,2'3'-Tetrakis(3-hydroxytetradecanoyl)-D-glucosaminyl-1,6-beta-D-glucosamine 1,4'-bisphosphate (R04657, EC 2.7.1.130). Catalysed by tetraacyldisaccharide 4'-kinase: lpxK (FD428_13455).
7) 2,3,2'3'-Tetrakis(3-hydroxytetradecanoyl)-D-glucosaminyl-1,6-beta-D-glucosamine 1,4'-bisphosphate => 3-Deoxy-D-manno-octulosonyl-lipid IV(A). Reaction R04658.
8) 3-Deoxy-D-manno-octulosonyl-lipid IV(A) => KDO2-lipid IVA. Reaction R05074.
9) KDO2-lipid IVA => Lauroyl-KDO2-lipid IV(A). Dodecanoyl-[acyl-carrier protein] + KDO2-lipid IVA <=> Lauroyl-KDO2-lipid IV(A) + Acyl-carrier protein (R05146, EC 2.3.1.241). Catalysed by Kdo2-lipid IVA lauroyltransferase/acyltransferase: lpxL (FD428_12460), lpxL (FD428_12865).
10) Lauroyl-KDO2-lipid IV(A) => KDO2-lipid A. Tetradecanoyl-[acp] + Lauroyl-KDO2-lipid IV(A) <=> KDO2-lipid A + Acyl-carrier protein (R05075, EC 2.3.1.243). Catalysed by lauroyl-Kdo2-lipid IVA myristoyltransferase: msbB (FD428_09235).

## Further reactions
1-Dephospho-KDO2-lipid A => 1-PEtN-KDO2-lipid A. Phosphatidylethanolamine + 1-Dephospho-KDO2-lipid A <=> Diacylglycerol + 1-PEtN-KDO2-lipid A (R12202, EC 2.7.8.43). Catalysed by lipid A ethanolaminephosphotransferase: eptA (FD428_19620).
Lipid IIA => Lipid IIB. Palmitoylphosphatidylcholine + Lipid IIA <=> 2-Acyl-sn-glycero-3-phosphocholine + Lipid IIB (R12206, EC 2.3.1.251). Catalysed by lipid IVA palmitoyltransferase: pagp (FD428_15240).
2,3,2'3'-Tetrakis(3-hydroxytetradecanoyl)-D-glucosaminyl-1,6-beta-D-glucosamine 1,4'-bisphosphate => Lipid IVB. Palmitoylphosphatidylcholine + 2,3,2'3'-Tetrakis(3-hydroxytetradecanoyl)-D-glucosaminyl-1,6-beta-D-glucosamine 1,4'-bisphosphate <=> 2-Acyl-sn-glycero-3-phosphocholine + Lipid IVB (R12187, EC 2.3.1.251). Catalysed by lipid IVA palmitoyltransferase: pagp.
Deacyl-lipid IVA => Deacyl-lipid IVB. Palmitoylphosphatidylcholine + Deacyl-lipid IVA <=> 2-Acyl-sn-glycero-3-phosphocholine + Deacyl-lipid IVB (R12200, EC 2.3.1.251). Catalysed by lipid IVA palmitoyltransferase: pagp.
KDO2-lipid IVA => (9Z)-Hexadec-9-enoyl-KDO2-lipid IV(A). Hexadecenoyl-[acyl-carrier protein] + KDO2-lipid IVA <=> (9Z)-Hexadec-9-enoyl-KDO2-lipid IV(A) + Acyl-carrier protein (R10906, EC 2.3.1.242). Catalysed by KDO2-lipid IV(A) palmitoleoyltransferase: lpxP (FD428_06655).
(9Z)-Hexadec-9-enoyl-KDO2-lipid IV(A) => Palmitoleoyl-myristoyl-KDO2-lipid A. Tetradecanoyl-[acp] + (9Z)-Hexadec-9-enoyl-KDO2-lipid IV(A) <=> Palmitoleoyl-myristoyl-KDO2-lipid A + Acyl-carrier protein (R12197, EC 2.3.1.243). Catalysed by lauroyl-Kdo2-lipid IVA myristoyltransferase: msbB.
KDO2-lipid A => PEtN-KDO2-lipid A. Phosphatidylethanolamine + KDO2-lipid A <=> 1,2-Diacyl-sn-glycerol + PEtN-KDO2-lipid A (R11204, EC 2.7.8.42). Catalysed by KDO II ethanolaminephosphotransferase: eptB (FD428_00850).
KDO2-lipid A => KDO2-lipid A 1-(2-aminoethyl diphosphate). Phosphatidylethanolamine + KDO2-lipid A <=> Diacylglycerol + KDO2-lipid A 1-(2-aminoethyl diphosphate) (R11555, EC 2.7.8.43). Catalysed by lipid A ethanolaminephosphotransferase: eptA.
KDO2-lipid A 1-(2-aminoethyl diphosphate) => KDO2-lipid A 1,4'-bis(2-aminoethyl diphosphate). Phosphatidylethanolamine + KDO2-lipid A 1-(2-aminoethyl diphosphate) <=> Diacylglycerol + KDO2-lipid A 1,4'-bis(2-aminoethyl diphosphate) (R11557, EC 2.7.8.43). Catalysed by lipid A ethanolaminephosphotransferase: eptA.
KDO2-lipid A => C16-KDO2-lipid A. Palmitoylphosphatidylcholine + KDO2-lipid A <=> 2-Acyl-sn-glycero-3-phosphocholine + C16-KDO2-lipid A (R12211, EC 2.3.1.251). Catalysed by lipid IVA palmitoyltransferase: pagp.
Octadecanoyl-[acyl-carrier protein] + H. pylori KDO2-lipid IVA <=> Stearoyl-KDO2-lipid IVA + Acyl-carrier protein (R12193, EC 2.3.1.-). Catalysed by Kdo2-lipid IVA lauroyltransferase/acyltransferase: lpxL.

## Other genes on the map
rfaF (FD428_00505): lipopolysaccharide heptosyltransferase II [K02843; EC 2.4.99.24]
FD428_00460: glycosyltransferase family 4 protein [K02844; EC 2.4.1.-]
FD428_00495: O-antigen ligase family protein [K02847; EC 2.4.99.26]
rfaP (FD428_00465): lipopolysaccharide core heptose(I) kinase [K02848; EC 2.7.1.235]
rfaQ (FD428_00485): lipopolysaccharide heptosyltransferase III [K02849; EC 2.4.99.25]
cptA (FD428_20525): heptose-I-phosphate ethanolaminephosphotransferase [K19353; EC 2.7.8.-]

## Modules complete in this genome
KDO2-lipid A biosynthesis, Raetz pathway, LpxL-LpxM type (M00060)
